1261057.4 (emmamglass/Gardnerella_Pangenome): Exchange and demand reactions
Organism: Gardnerella vaginalis JCP7275
48 reactions.

Boundary reactions, cytosol, leaves the system: Biomass.
Boundary reactions, extracellular, both ways: Na+; Ca2+; Co3+; L-Histidine; L-met-L-ala; K+; Squalene 2,3-oxide; Mg; fe3; FADH2; Glycerophosphoglycerol; TPP; Manganese(IV) oxide; 4MOP; Fe2+; 3MOP; Dethiobiotin; Tetrathionate; methymenaquinol 7; H+; Ubiquinone-8; O2; L-Alanine; L-Arginine; L-Asparagine; L-Aspartate; L-Cysteine; L-Glutamine; L-Glutamate; Glycine; L-Isoleucine; L-Leucine; L-Lysine; L-Methionine; L-Phenylalanine; L-Proline; L-Serine; L-Threonine; L-Tryptophan; L-Tyrosine; L-Valine; D-Glucose; Co2+; Mn2+; Cl-; Histidine; Phosphate.